Eubacterium_hallii_DSM_3353_kbase_refined (hzauzqy/Exogenous-Nutrients): Pyrimidine catabolism
Organism: Anaerobutyricum hallii DSM 3353
10 reactions and 5 genes.

reaction | equation | compartment | EC | gene rule | PMID
DCMPDAi: dCMP deaminase irreversible | dCMP + H2O + H+ -> dUMP + Ammonium | cytosol | - | Eubacterium_hallii_DSM_3353.fna_assembly.RAST.CDS.516 | -
NTD1: 5-Nucleotidase (dUMP) | dUMP + H2O -> Deoxyuridine + phosphate | cytosol | 3.1.3.5, 3.1.3.89 | Eubacterium_hallii_DSM_3353.fna_assembly.RAST.CDS.203 | -
DHPM1: Dihydropyrimidinase (5, 6-Dihydrouracil) | 5,6-dihydrouracil + H2O -> N-carbamoyl-beta-alaninate + H+ | cytosol | 3.5.2.2 | Eubacterium_hallii_DSM_3353.fna_assembly.RAST.CDS.1536 | -
DHPM2: Dihydropyrimidinase (Dihydrothymine) | 5,6-dihydrothymine + H2O -> 3-Ureidoisobutyrate + H+ | cytosol | 3.5.2.2 | Eubacterium_hallii_DSM_3353.fna_assembly.RAST.CDS.1536 | -
DUTPDP: DUTP Diphosphatase | dUTP + H2O -> dUMP + H+ + Diphosphate | cytosol | 3.6.1.-, 3.6.1.23, 3.6.1.9 | Eubacterium_hallii_DSM_3353.fna_assembly.RAST.CDS.2111 | -
NTD3: 5-Nucleotidase (dCMP) | dCMP + H2O -> Deoxycytidine + phosphate | cytosol | 3.1.3.5, 3.1.3.89 | Eubacterium_hallii_DSM_3353.fna_assembly.RAST.CDS.203 | -
NTD4: 5-Nucleotidase (CMP) | CMP + H2O -> Cytidine + phosphate | cytosol | 3.1.3.5, 3.1.3.91 | Eubacterium_hallii_DSM_3353.fna_assembly.RAST.CDS.203 | -
NTD5: 5-Nucleotidase (dTMP) | dTMP + H2O -> phosphate + Thymidine | cytosol | 3.1.3.35, 3.1.3.5, 3.1.3.89 | Eubacterium_hallii_DSM_3353.fna_assembly.RAST.CDS.203 | -
UP4GH: P1,P4-Bis(5-nucleosyl)-tetraphosphate nucleotidohydrolase | H2O + P1,P4-Bis(5-uridyl) tetraphosphate; UppppU <-> 2 H+ + UMP + UTP | cytosol | - | Eubacterium_hallii_DSM_3353.fna_assembly.RAST.CDS.942 | -
NTD2: 5-Nucleotidase (UMP) | H2O + UMP -> phosphate + Uridine | cytosol | 3.1.3.5 | Eubacterium_hallii_DSM_3353.fna_assembly.RAST.CDS.203 | -